Novobiocin biosynthesis in Azorhizobium caulinodans (strain ATCC 43989 / DSM 5975 / ORS 571)
Subsystem of Path2Models BMID000000140621, a genome-scale metabolic model of Azorhizobium caulinodans (strain ATCC 43989 / DSM 5975 / ORS 571). It holds 2 reactions and 3 genes.
The model assigns no subsystems; reactions are grouped by the KEGG pathway of their KEGG reaction, so a group may be only a fragment of its pathway. Arrows are two-way because the pipeline did not curate directions.

1. L-tyrosine:2-oxoglutarate aminotransferase, EC 2.6.1.1, 2.6.1.5, 2.6.1.57, 2.6.1.9
   2-oxoglutarate + L-tyrosine zwitterion <-> 3-(4-hydroxyphenyl)pyruvate + L-glutamate  (intracellular)
   Genes: AZC_3132 or AZC_4619
   KEGG R00734

2. Prephenate:NAD+ oxidoreductase(decarboxylating), EC 1.3.1.12, 1.3.1.43, 1.3.1.52
   prephenate + NAD(+) <-> NADH(2-) + CO(2) + 3-(4-hydroxyphenyl)pyruvate  (intracellular)
   Genes: AZC_4618
   KEGG R01728

Genes: AZC_3132, AZC_4619, AZC_4618